faecalibacterium_taiwanense (brovolia/bacmodel): pyruvate fermentation to butanoate
Organism: Faecalibacterium taiwanense
46 reactions and 6 genes.

reaction | equation | compartment | EC | gene rule | PMID
rxn00598_c0: Succinyl-CoA:acetyl-CoA C-acyltransferase | CoA + 3-Oxoadipyl-CoA -> Acetyl-CoA + Succinyl-CoA | cytosol | 2.3.1.16, 2.3.1.9 | scaffold2_size492260_286 | -
rxn00178_c0: Acetyl-CoA:acetyl-CoA C-acetyltransferase | 2 Acetyl-CoA <-> CoA + Acetoacetyl-CoA | cytosol | 2.3.1.16, 2.3.1.9 | scaffold2_size492260_286 | -
rxn01451_c0: (S)-3-Hydroxybutanoyl-CoA:NAD+ oxidoreductase | NAD + (S)-3-Hydroxybutyryl-CoA <-> H+ + NADH + Acetoacetyl-CoA | cytosol | 1.1.1.35 | scaffold2_size492260_288 | -
rxn00676_c0: acetyl-CoA:propanoyl-CoA 2-C-acetyltransferase | Acetyl-CoA + Propionyl-CoA <-> CoA + 2-Methylacetoacetyl-CoA | cytosol | 2.3.1.16, 2.3.1.9 | scaffold2_size492260_286 | -
rxn00874_c0: butanoyl-CoA:acetyl-CoA C-butanoyltransferase | Acetyl-CoA + Butyryl-CoA <-> CoA + 3-Oxohexanoyl-CoA | cytosol | 2.3.1.16, 2.3.1.9 | scaffold2_size492260_286 | -
rxn03249_c0: (S)-Hydroxyhexanoyl-CoA:NAD+ oxidoreductase | NAD + (S)-Hydroxyhexanoyl-CoA <-> H+ + NADH + 3-Oxohexanoyl-CoA | cytosol | 1.1.1.35 | scaffold2_size492260_288 | -
rxn02680_c0: Octanoyl-CoA:acetyl-CoA C-acyltransferase | Acetyl-CoA + Octanoyl-CoA <-> CoA + 3-Oxodecanoyl-CoA | cytosol | 2.3.1.16, 2.3.1.9 | scaffold2_size492260_286 | -
rxn03244_c0: (S)-Hydroxydecanoyl-CoA:NAD+ oxidoreductase | NAD + (S)-Hydroxydecanoyl-CoA <-> H+ + NADH + 3-Oxodecanoyl-CoA | cytosol | 1.1.1.35 | scaffold2_size492260_288 | -
rxn02804_c0: myristoyl-CoA:acetylCoA C-myristoyltransferase | Acetyl-CoA + Myristoyl-CoA <-> CoA + 3-Oxopalmitoyl-CoA | cytosol | 2.3.1.16, 2.3.1.9 | scaffold2_size492260_286 | -
rxn03239_c0: (S)-3-Hydroxyhexadecanoyl-CoA:NAD+ oxidoreductase | NAD + (S)-3-Hydroxyhexadecanoyl-CoA <-> H+ + NADH + 3-Oxopalmitoyl-CoA | cytosol | 1.1.1.35 | scaffold2_size492260_288 | -
rxn03243_c0: Decanoyl-CoA:acetyl-CoA C-acyltransferase | Acetyl-CoA + Decanoyl-CoA <-> CoA + 3-Oxododecanoyl-CoA | cytosol | 2.3.1.16, 2.3.1.9 | scaffold2_size492260_286 | -
rxn03242_c0: (S)-3-Hydroxydodecanoyl-CoA:NAD+ oxidoreductase | NAD + (S)-3-Hydroxydodecanoyl-CoA <-> H+ + NADH + 3-Oxododecanoyl-CoA | cytosol | 1.1.1.35 | scaffold2_size492260_288 | -
rxn03248_c0: Hexanoyl-CoA:acetyl-CoA C-acyltransferase | Acetyl-CoA + Hexanoyl-CoA <-> CoA + 3-Oxooctanoyl-CoA | cytosol | 2.3.1.16, 2.3.1.9 | scaffold2_size492260_286 | -
rxn03246_c0: (S)-Hydroxyoctanoyl-CoA:NAD+ oxidoreductase | NAD + (S)-Hydroxyoctanoyl-CoA <-> H+ + NADH + 3-Oxooctanoyl-CoA | cytosol | 1.1.1.35 | scaffold2_size492260_288 | -
rxn03796_c0: rxn03796 | CoA + Benzoyl acetyl-CoA <-> H+ + Acetyl-CoA + Benzoyl-CoA | cytosol | 2.3.1.16, 2.3.1.9 | scaffold2_size492260_286 | -
rxn05831_c0: Acyl-CoA:acetyl-CoA C-acyltransferase | Acetyl-CoA + Acyl-CoA <-> CoA + 3-Oxoacyl-CoA | cytosol | 2.3.1.16, 2.3.1.9 | scaffold2_size492260_286 | -
rxn06037_c0: (3S)-3-Hydroxyacyl-CoA:NAD+ oxidoreductase | NAD + (S)-3-Hydroxyacyl-CoA <-> H+ + NADH + 3-Oxoacyl-CoA | cytosol | 1.1.1.35 | scaffold2_size492260_288 | -
rxn05938_c0: pyruvate ferredoxin oxidoreductase | H+ + CO2 + Acetyl-CoA + 2 Reducedferredoxin <-> Pyruvate + CoA + 2 Oxidizedferredoxin | cytosol | 1.2.7.1 | - | -
rxn90001_c0: Butyryl-CoA dehydrogenase (Etf complex) | 2 NADH + Crotonyl-CoA + 2 Oxidizedferredoxin -> 2 NAD + Butyryl-CoA + 2 Reducedferredoxin | cytosol | 1.3.1.109 | scaffold2_size492260_290 or scaffold2_size492260_291 | -
rxn06510_c0: Lauroyl-CoA:acetyl-CoA C-acyltransferase | Acetyl-CoA + Lauroyl-CoA <-> CoA + 3-Oxotetradecanoyl-CoA | cytosol | 2.3.1.16, 2.3.1.9 | scaffold2_size492260_286 | -
rxn06777_c0: (S)-3-Hydroxytetradecanoyl-CoA:NAD+ oxidoreductase | H+ + NADH + 3-Oxotetradecanoyl-CoA -> NAD + (S)-3-Hydroxytetradecanoyl-CoA | cytosol | 1.1.1.35 | scaffold2_size492260_288 | -
rxn07681_c0: rxn07681 | Acetyl-CoA + OPC6-CoA <-> CoA + 3-Oxo-OPC8-CoA | cytosol | 2.3.1.16, 2.3.1.9 | scaffold2_size492260_286 | -
rxn07680_c0: rxn07680 | NAD + 3-Hydroxy-OPC8-CoA <-> H+ + NADH + 3-Oxo-OPC8-CoA | cytosol | 1.1.1.35 | scaffold2_size492260_288 | -
rxn07685_c0: rxn07685 | Acetyl-CoA + OPC4-CoA <-> CoA + 3-Oxo-OPC6-CoA | cytosol | 2.3.1.16, 2.3.1.9 | scaffold2_size492260_286 | -
rxn07684_c0: rxn07684 | NAD + 3-Hydroxy-OPC6-CoA <-> H+ + NADH + 3-Oxo-OPC6-CoA | cytosol | 1.1.1.35 | scaffold2_size492260_288 | -
rxn07689_c0: rxn07689 | Acetyl-CoA + (+)-7-Isojasmonic acid CoA <-> CoA + 3-Oxo-OPC4-CoA | cytosol | 2.3.1.16, 2.3.1.9 | scaffold2_size492260_286 | -
rxn07688_c0: rxn07688 | NAD + 3-Hydroxy-OPC4-CoA <-> H+ + NADH + 3-Oxo-OPC4-CoA | cytosol | 1.1.1.35 | scaffold2_size492260_288 | -
rxn07727_c0: rxn07727 | Acetyl-CoA + (4Z,7Z,10Z,13Z,16Z,19Z)-Docosahexaenoyl-CoA <-> CoA + (6Z,9Z,12Z,15Z,18Z,21Z)-3-Oxotetracosahexa-6,9,12,15,18,21-enoyl-CoA | cytosol | 2.3.1.16, 2.3.1.9 | scaffold2_size492260_286 | -
rxn07743_c0: rxn07743 | Acetyl-CoA + (4Z,7Z,10Z,13Z,16Z)-Docosapentaenoyl-CoA <-> CoA + (6Z,9Z,12Z,15Z,18Z)-3-Oxotetracosapenta-6,9,12,15,18-enoyl-CoA | cytosol | 2.3.1.16, 2.3.1.9 | scaffold2_size492260_286 | -
rxn07880_c0: 7-methyl-3-oxo-6-octenoyl-CoA:acetyl-CoA C-acyltransferase | CoA + 7-Methyl-3-oxo-6-octenoyl-CoA <-> Acetyl-CoA + 5-Methylhex-4-enoyl-CoA | cytosol | 2.3.1.16, 2.3.1.9 | scaffold2_size492260_286 | -
rxn07884_c0: 3-methylcrotonyl-CoA:acetyl-CoA C-acyltransferase | CoA + 5-Methyl-3-oxo-4-hexenoyl-CoA <-> H+ + Acetyl-CoA + Dimethylacryloyl-CoA | cytosol | 2.3.1.16, 2.3.1.9 | scaffold2_size492260_286 | -
rxn01236_c0: ATP:butanoate 1-phosphotransferase | ATP + Butyrate <-> ADP + Butanoylphosphate | cytosol | 2.7.2.7, 2.7.2.1, 2.7.2.15, 2.7.2.14 | - | -
rxn02167_c0: (S)-3-Hydroxybutanoyl-CoA hydro-lyase | (S)-3-Hydroxybutyryl-CoA <-> H2O + Crotonyl-CoA | cytosol | 4.2.1.150 | scaffold2_size492260_287 or scaffold5_size311984_113 | -
rxn02168_c0: (3R)-3-Hydroxybutanoyl-CoA hydro-lyase | (R)-3-Hydroxybutanoyl-CoA <-> H2O + Crotonyl-CoA | cytosol | 4.2.1.150 | scaffold2_size492260_287 or scaffold5_size311984_113 | -
rxn03874_c0: rxn03874 | H2O + H+ + Crotonyl-CoA <-> 3-Hydroxybutanoyl-CoA | cytosol | 4.2.1.150 | scaffold2_size492260_287 or scaffold5_size311984_113 | -
rxn02812_c0: ATP:branched-chain-fatty-acid 1-phosphotransferase | H+ + ATP + Isobutyrate <-> ADP + 2-Methylpropionyl phosphate | cytosol | 2.7.2.7, 2.7.2.1, 2.7.2.15, 2.7.2.14 | - | -
rxn03287_c0: 3alpha,7alpha,24-trihydroxy-5beta-cholestanoyl-CoA:NAD+ oxidoreductase | NAD + 3alpha,7alpha,24-Trihydroxy-5beta-cholestanoyl-CoA <-> H+ + NADH + 3alpha,7alpha-Dihydroxy-5beta-24-oxocholestanoyl-CoA | cytosol | 1.1.1.35 | scaffold2_size492260_288 | -
rxn03288_c0: acetyl-CoA C-acyltransferase, putative / 3-ketoacyl-CoA thiolase, putative | CoA + 3alpha,7alpha-Dihydroxy-5beta-24-oxocholestanoyl-CoA -> Propionyl-CoA + Chenodeoxyglycocholoyl-CoA | cytosol | 2.3.1.16, 2.3.1.9 | scaffold2_size492260_286 | -
rxn03289_c0: 3alpha,7alpha,12alpha,24-tetrahydroxy-5beta-cholestanoyl-CoA:NAD+ oxidoreductase | NAD + 3alpha,7alpha,12alpha,24-Tetrahydroxy-5beta-cholestanoyl-CoA <-> H+ + NADH + 3alpha,7alpha,12alpha-Trihydroxy-5beta-24-oxocholestanoyl-CoA | cytosol | 1.1.1.35 | scaffold2_size492260_288 | -
rxn15495_c0: 3alpha,7alpha,12alpha,24-tetrahydroxy-5beta-cholestanoyl-CoA:NAD+ oxidoreductase | NAD + (24R,25R)-3alpha,7alpha,12alpha,24-Tetrahydroxy-5beta-cholestan-26- oyl-CoA <-> H+ + NADH + 3alpha,7alpha,12alpha-Trihydroxy-5beta-24-oxocholestanoyl-CoA | cytosol | 1.1.1.35 | scaffold2_size492260_288 | -
rxn03860_c0: (3S)-3-Hydroxyacyl-CoA:NAD+ oxidoreductase | NAD + (Hydroxymethylphenyl)succinyl-CoA <-> H+ + NADH + Benzoylsuccinyl-CoA | cytosol | 1.1.1.35 | scaffold2_size492260_288 | -
rxn04750_c0: (S)-3-hydroxyacyl-CoA:NAD+ oxidoreductase | H+ + NADH + 3-Oxoadipyl-CoA -> NAD + (3S)-3-Hydroxyadipyl-CoA | cytosol | 1.1.1.35 | scaffold2_size492260_288 | -
rxn07883_c0: 3-hydroxy-5-methylhex-4-enoyl-CoA:NAD+ oxidoreductase | NAD + 3-Hydroxy-5-methylhex-4-enoyl-CoA <-> H+ + NADH + 5-Methyl-3-oxo-4-hexenoyl-CoA | cytosol | 1.1.1.35 | scaffold2_size492260_288 | -
rxn08700_c0: 3-hydroxyacyl-CoA dehydrogenase (3-oxooctadecanoyl-CoA) | NAD + (S)-3-Hydroxyoctadecanoyl-CoA -> H+ + NADH + 3-Oxostearoyl-CoA | cytosol | 1.1.1.35 | scaffold2_size492260_288 | -
rxn08767_c0: 3-ketoacyl-CoA thiolase | CoA + 3-Oxostearoyl-CoA -> H+ + Acetyl-CoA + Palmitoyl-CoA | cytosol | 2.3.1.16, 2.3.1.9 | scaffold2_size492260_286 | -
rxn15510_c0: 3-Hydroxy-2-methylpropanoate:NAD+ oxidoreductase | NAD + (2R)-3-hydroxy-2-methylpropanoate <-> H+ + NADH + (2S)-2-methyl-3-oxopropanoate | cytosol | 1.1.1.35 | scaffold2_size492260_288 | -